1241616.6 (emmamglass/PATHGENN): Cyanoamino acid metabolism
Organism: Staphylococcus aureus subsp. aureus DSM 20231
3 reactions and 2 genes.
The model file names no subsystems; reactions are grouped by the subsystem or pathway that their identifiers have in BiGG, VMH, KEGG or MetaCyc, so a group may be only a fragment of its pathway.
Identifiers like mfol:DXT68_14260 are KEGG genes, often of other species, which seem to stand in for this genome's matching genes.

reaction | equation | compartment | EC | gene rule | PMID
rxn15343_c: (R)-Prunasin beta-D-glucohydrolase | H2O + (R)-Prunasin <-> Mandelonitrile + ALPHA-D-GLUCOSE | cytosol | 3.2.1.118 | mfol:DXT68_14260 | -
rxn15387_c: amygdalin beta-glucosidase | (R)-Prunasin + ALPHA-D-GLUCOSE <-> (R)-Amygdalin + H2O | cytosol | 3.2.1.117 | mfol:DXT68_14260 | -
rxn02791_c: (5-Glutamyl)-peptide:amino-acid 5-glutamyltransferase | L-3-Cyanoalanine + L-Glutamate <-> gamma-Glutamyl-beta-cyanoalanine + H2O | cytosol | 2.3.2.2 | sac:SACOL0188 | -